Valine, leucine, and isoleucine metabolism in an organism or community that the file does not name
Subsystem of CHCC5614 (Chrats-Melkonian/mi_cheese), a genome-scale metabolic model of an organism or community that the file does not name. It holds 15 reactions and 6 genes.
The model file names no subsystems; reactions are grouped by the subsystem or pathway that their identifiers have in BiGG, VMH, KEGG or MetaCyc, so a group may be only a fragment of its pathway.

reaction | equation | compartment | EC | gene rule | PMID
ACLS: Acetolactate synthase | H+ + 2 Pyruvate => (S)-2-Acetolactate + CO2 | cytosol | 2.2.1.6 | CHCC5614_ID_51_9 | -
KARA1: Ketol-acid reductoisomerase (2,3-dihydroxy-3-methylbutanoate) | (R)-2,3-Dihydroxy-3-methylbutanoate + NADP+ <=> (S)-2-Acetolactate + H+ + NADPH | cytosol | 1.1.1.86 | CHCC5614_ID_51_35 | -
ILETA: Isoleucine transaminase | 2-Oxoglutarate + L-Isoleucine <=> (S)-3-Methyl-2-oxopentanoate + L-Glutamate | cytosol | 2.6.1.42 | CHCC5614_ID_52_20 | -
LEUTA: Leucine transaminase | 2-Oxoglutarate + L-Leucine <=> 4-Methyl-2-oxopentanoate + L-Glutamate | cytosol | 2.6.1.67 | CHCC5614_ID_52_20 | -
VALTA: Valine transaminase | 2-Oxoglutarate + L-Valine <=> 3-Methyl-2-oxobutanoate + L-Glutamate | cytosol | 2.6.1.6 | CHCC5614_ID_52_20 | -
IPPS: 2-isopropylmalate synthase | 3-Methyl-2-oxobutanoate + Acetyl-CoA + H2O => 3-Carboxy-3-hydroxy-4-methylpentanoate + CoA + H+ | cytosol | 2.3.3.13 | CHCC5614_ID_51_32 | -
IPPMIb: 2-isopropylmalate hydratase | 2-Isopropylmaleate + H2O <=> 3-Carboxy-3-hydroxy-4-methylpentanoate | cytosol | 4.2.1.33 | - | -
IPMD: 3-isopropylmalate dehydrogenase | 3-Carboxy-2-hydroxy-4-methylpentanoate + NAD+ => 3-Carboxy-4-methyl-2-oxopentanoate + H+ + NADH | cytosol | 1.1.1.85 | CHCC5614_ID_51_34 | -
OMCDC: 2-Oxo-4-methyl-3-carboxypentanoate decarboxylation | 3-Carboxy-4-methyl-2-oxopentanoate + H+ => 4-Methyl-2-oxopentanoate + CO2 | cytosol | 1.1.1.85 | CHCC5614_ID_51_34 (can also be spontaneous) | -
IPPMIa: 3-isopropylmalate dehydratase | 3-Carboxy-2-hydroxy-4-methylpentanoate <=> 2-Isopropylmaleate + H2O | cytosol | 4.2.1.33 | - | -
THRD_L: L-threonine deaminase | L-Threonine => 2-Oxobutanoate + Ammonium | cytosol | 4.3.1.19 | CHCC5614_ID_51_36 | -
ACHBS: 2-aceto-2-hydroxybutanoate synthase | 2-Oxobutanoate + H+ + Pyruvate => (S)-2-Aceto-2-hydroxybutanoate + CO2 | cytosol | 2.2.1.6 | CHCC5614_ID_51_9 | -
KARA2: Ketol-acid reductoisomerase (2-Acetolactate) | (S)-2-Aceto-2-hydroxybutanoate + H+ + NADPH <=> (R)-2,3-Dihydroxy-3-methylpentanoate + NADP+ | cytosol | 1.1.1.86 | CHCC5614_ID_51_35 | -
DHAD2: Dihydroxy-acid dehydratase (2,3-dihydroxy-3-methylpentanoate) | (R)-2,3-Dihydroxy-3-methylpentanoate => (S)-3-Methyl-2-oxopentanoate + H2O | cytosol | 4.2.1.9 | - | -
DHAD1: Dihydroxy-acid dehydratase (2,3-dihydroxy-3-methylbutanoate) | (R)-2,3-Dihydroxy-3-methylbutanoate => 3-Methyl-2-oxobutanoate + H2O | cytosol | 4.2.1.9 | - | -